Arginine and proline metabolism - Mycobacterium tuberculosis variant bovis BCG Mexico
KEGG pathway mbm00330
Organism: Mycobacterium tuberculosis variant bovis BCG Mexico (Prokaryotes > Bacteria > Actinomycetota > Mycobacterium)
Derived from the reference map by orthology, which does not show that the pathway is active here.
Class: Metabolism > Amino acid metabolism

[Proline metabolism (module M00972, complete in this genome)]
Step 1: L-Ornithine <=> L-Glutamate 5-semialdehyde. L-Ornithine + 2-Oxoglutarate <=> L-Glutamate 5-semialdehyde + L-Glutamate (R00667, EC 2.6.1.13). Catalysed by ornithine--oxo-acid transaminase: rocD1 (BCGMEX_2332c).
Step 2: L-Glutamate 5-semialdehyde <=> (S)-1-Pyrroline-5-carboxylate. L-Glutamate 5-semialdehyde <=> (S)-1-Pyrroline-5-carboxylate + H2O (R03314). Non-enzymatic.
Step 3: (S)-1-Pyrroline-5-carboxylate <=> L-Proline. L-Proline + NAD+ <=> (S)-1-Pyrroline-5-carboxylate + NADH + H+ (R01248, EC 1.5.1.2). Catalysed by pyrroline-5-carboxylate reductase: proC (BCGMEX_0513). Alternatively: L-Proline + NADP+ <=> (S)-1-Pyrroline-5-carboxylate + NADPH + H+ (R01251, EC 1.5.1.2). Catalysed by pyrroline-5-carboxylate reductase: proC.
Step 4: L-Proline => (S)-1-Pyrroline-5-carboxylate. L-Proline + Quinone <=> (S)-1-Pyrroline-5-carboxylate + Hydroquinone (R01253, EC 1.5.5.2). Catalysed by proline dehydrogenase: BCGMEX_1222.

[Proline biosynthesis, glutamate => proline (module M00015, complete in this genome)]
Step 1: L-Glutamate => L-Glutamyl 5-phosphate. ATP + L-Glutamate <=> ADP + L-Glutamyl 5-phosphate (R00239, EC 2.7.2.11). Catalysed by glutamate 5-kinase: proB (BCGMEX_2449c).
Step 2: L-Glutamyl 5-phosphate => L-Glutamate 5-semialdehyde. L-Glutamate 5-semialdehyde + Orthophosphate + NADP+ <=> L-Glutamyl 5-phosphate + NADPH + H+ (R03313, EC 1.2.1.41). Catalysed by glutamate-5-semialdehyde dehydrogenase: proA (BCGMEX_2434c).
Step 3: L-Glutamate 5-semialdehyde <=> (S)-1-Pyrroline-5-carboxylate. L-Glutamate 5-semialdehyde <=> (S)-1-Pyrroline-5-carboxylate + H2O (R03314). Non-enzymatic.
Step 4: (S)-1-Pyrroline-5-carboxylate <=> L-Proline. Reaction R01251 (proC), as in step 3 of module M00972.

[GABA biosynthesis, eukaryotes, putrescine => GABA (module M00135, partly present)]
Step 1: Putrescine => N-Acetylputrescine. Reaction R01156. No gene is listed for this step.
Step 2: N-Acetylputrescine => N4-Acetylaminobutanal. N-Acetylputrescine + H2O + Oxygen <=> N4-Acetylaminobutanal + Ammonia + Hydrogen peroxide (R04025, EC 1.4.3.4). Catalysed by monoamine oxidase: aofH (BCGMEX_3191).
Step 3: N4-Acetylaminobutanal => 4-Acetamidobutanoate. N4-Acetylaminobutanal + NAD+ + H2O <=> 4-Acetamidobutanoate + NADH + H+ (R05050, EC 1.2.1.3). Catalysed by aldehyde dehydrogenase (NAD+): BCGMEX_0153, BCGMEX_0228c, aldA (BCGMEX_0791).
Step 4: 4-Acetamidobutanoate => 4-Aminobutanoate. Reaction R01987. No gene is listed for this step.

[Further reactions]
  S-Adenosylmethioninamine + Putrescine => Spermidine. S-Adenosylmethioninamine + Putrescine <=> 5'-Methylthioadenosine + Spermidine (R01920, EC 2.5.1.16). Catalysed by spermidine synthase: speE (BCGMEX_2618).
  L-Glutamate 5-semialdehyde => L-Glutamate. L-Glutamate 5-semialdehyde + NADP+ + H2O <=> L-Glutamate + NADPH + H+ (R13148, EC 1.2.1.88). Catalysed by 1-pyrroline-5-carboxylate dehydrogenase: rocA (BCGMEX_1221).
  L-Arginine => L-Ornithine. L-Arginine + 2 H2O <=> L-Ornithine + CO2 + 2 Ammonia (R13308, EC 3.5.3.27). Catalysed by arginine dihydrolase: BCGMEX_2333c.
  4-Guanidinobutanamide => 4-Guanidinobutanoate. 4-Guanidinobutanamide + H2O <=> 4-Guanidinobutanoate + Ammonia (R03180, EC 3.5.1.4). Catalysed by amidase: amiB2 (BCGMEX_1294), amiA2 (BCGMEX_2366), amiC (BCGMEX_2904c), BCGMEX_3196, amiD (BCGMEX_3444).
  4-Aminobutyraldehyde => 4-Aminobutanoate. 4-Aminobutyraldehyde + NADP+ + H2O <=> 4-Aminobutanoate + NADPH + H+ (R01986, EC 1.2.1.3). Catalysed by aldehyde dehydrogenase (NAD+): BCGMEX_0153, BCGMEX_0228c, aldA.
  4-Aminobutyraldehyde => 4-Aminobutanoate. 4-Aminobutyraldehyde + NAD+ + H2O <=> 4-Aminobutanoate + NADH + H+ (R02549, EC 1.2.1.3). Catalysed by aldehyde dehydrogenase (NAD+): BCGMEX_0153, BCGMEX_0228c, aldA.
  L-Glutamate 5-semialdehyde => L-Glutamate. L-Glutamate 5-semialdehyde + NAD+ + H2O <=> L-Glutamate + NADH + H+ (R00245, EC 1.2.1.88). Catalysed by 1-pyrroline-5-carboxylate dehydrogenase: rocA.
  (S)-1-Pyrroline-5-carboxylate => L-Glutamate. (S)-1-Pyrroline-5-carboxylate + NAD+ + 2 H2O <=> L-Glutamate + NADH + H+ (R00707, EC 1.2.1.88). Catalysed by 1-pyrroline-5-carboxylate dehydrogenase: rocA.
  L-1-Pyrroline-3-hydroxy-5-carboxylate => Hydroxyproline. Hydroxyproline + NAD+ <=> L-1-Pyrroline-3-hydroxy-5-carboxylate + NADH + H+ (R03291, EC 1.5.1.2). Catalysed by pyrroline-5-carboxylate reductase: proC.
  L-1-Pyrroline-3-hydroxy-5-carboxylate => Hydroxyproline. Hydroxyproline + NADP+ <=> L-1-Pyrroline-3-hydroxy-5-carboxylate + NADPH + H+ (R03293, EC 1.5.1.2). Catalysed by pyrroline-5-carboxylate reductase: proC.
  L-4-Hydroxyglutamate semialdehyde => L-erythro-4-Hydroxyglutamate. L-erythro-4-Hydroxyglutamate + NADH + H+ <=> L-4-Hydroxyglutamate semialdehyde + NAD+ + H2O (R05051, EC 1.2.1.88). Catalysed by 1-pyrroline-5-carboxylate dehydrogenase: rocA.
  L-1-Pyrroline-3-hydroxy-5-carboxylate => L-erythro-4-Hydroxyglutamate. L-1-Pyrroline-3-hydroxy-5-carboxylate + NAD+ + 2 H2O <=> L-erythro-4-Hydroxyglutamate + NADH + H+ (R04444, EC 1.2.1.88). Catalysed by 1-pyrroline-5-carboxylate dehydrogenase: rocA.
  L-1-Pyrroline-3-hydroxy-5-carboxylate => L-erythro-4-Hydroxyglutamate. L-1-Pyrroline-3-hydroxy-5-carboxylate + NADP+ + 2 H2O <=> L-erythro-4-Hydroxyglutamate + NADPH + H+ (R04445, EC 1.2.1.88). Catalysed by 1-pyrroline-5-carboxylate dehydrogenase: rocA.
  D-Proline => 1-Pyrroline-2-carboxylate. D-Proline + Oxygen <=> 1-Pyrroline-2-carboxylate + Hydrogen peroxide (R02894, EC 1.4.3.3). Catalysed by D-amino-acid oxidase: aao (BCGMEX_1925c).
  Peptide => L-Proline. Peptide + H2O <=> L-Proline + Peptide (R00135, EC 3.4.11.5). Catalysed by proline iminopeptidase: pip (BCGMEX_0863c).

[Modules complete in this genome]
  Proline biosynthesis, glutamate => proline (M00015)
  Proline degradation, proline => glutamate (M00970)
  Proline metabolism (M00972)
